459472.19 (emmamglass/ProbioticsAndWomensHealth): Arginine and proline metabolism
Organism: Planococcus glaciei
37 reactions and 71 genes.
The model file names no subsystems; reactions are grouped by the subsystem or pathway that their identifiers have in BiGG, VMH, KEGG or MetaCyc, so a group may be only a fragment of its pathway.
The model names genes by KEGG entries, such as btt:HD73_0482. These are probably homologs, not this organism's own genes.

reaction | equation | compartment | EC | gene rule | PMID
rxn05124_c: rxn05124 | gamma-L-Glutamylputrescine + H2O + O2 => gamma-glutamyl-gamma-butyraldehyde + H2O2 + NH3 | cytosol | 1.4.3.-, 1.4.3.M3 | btt:HD73_0482 | -
rxn05128_c: 4-(Glutamylamino)butanoate amidohydrolase | gamma-Glutamyl-GABA + H2O <=> GABA + L-Glutamate | cytosol | 3.5.1.94 | kqv:B8P98_18170 | -
rxn33610_c: Amino-Acid N-Acetyltransferase | Acetyl-CoA + L-Glutamate => N-Acetyl-L-glutamate + CoA + H+ | cytosol | 2.3.1.1 | kko:Kkor_2458 or nst:Nstercoris_00186 or jag:GJA_4375 or acp:A2cp1_1084 or mek:MSKOL_0306 or ttk:TST_0978 or ade:Adeh_1022 | -
rxn33820_c: L-Glutamate 5-semialdehyde:NAD+ oxidoreductase | L-Glutamate5-semialdehyde + H2O + NAD <=> NADH + L-Glutamate + 2 H+ | cytosol | 1.2.1.88, 1.5.1.12 | pbs:Plabr_2626 or plx:CW734_07405 or arp:NIES39_C02380 | -
rxn33315_c: L-Ornithine:2-oxo-acid aminotransferase | 2-Oxoglutarate + Ornithine <=> L-Glutamate + L-Glutamate5-semialdehyde | cytosol | 2.6.1.13 | pgq:FK545_14135 | -
rxn32253_c: L-erythro-4-Hydroxyglutamate:2-oxoglutarate aminotransferase | (2S,4R)-2-amino-4-hydroxypentanedioate + 2-Oxoglutarate <=> (2R)-2-hydroxy-4-oxopentanedioate + L-Glutamate | cytosol | 2.6.1.1, 2.6.1.23 | pku:AUO94_06905 | -
rxn38123_c: ATP-L-glutamate 5-phosphotransferase | ATP + L-Glutamate <=> ADP + L-Glutamyl 5-phosphate | cytosol | 2.7.2.11 | bon:A361_14210 | -
rxn34567_c: Glutamate-5-Semialdehyde Dehydrogenase, Glyoxysome | L-Glutamyl 5-phosphate + NADPH + H+ => NADP + Phosphate + L-Glutamate5-semialdehyde | cytosol | 1.2.1.41 | phc:BBI08_11935 | -
rxn33132_c: 4-Aminobutyraldehyde:NAD+ oxidoreductase | 4-Aminobutanal + H2O + NADP <=> NADPH + 2 H+ + GABA | cytosol | 1.2.1.3 | pgq:FK545_01130 or sld:T261_0279 | -
rxn30209_c: 1-pyrroline dehydrogenase | H2O + NAD + 4-Aminobutanal <=> NADH + 2 H+ + GABA | cytosol | 1.2.1.-, 1.2.1.19, 1.2.1.3 | pgq:FK545_01130 or sld:T261_0279 | -
rxn33448_c: ARGININE-DEIMINASE-RXN | L-Arginine + H2O => Citrulline + NH3 | cytosol | 3.5.3.6 | pht:BLM14_25645 or pgq:FK545_06055 | -
rxn14091_c: N-(omega)-Hydroxyarginine,NADPH:oxygen oxidoreductase(nitric-oxide-forming) | 2 N-(omega)-Hydroxyarginine + NADPH + 2 O2 <=> 2 H2O + NADP + H+ + 2 Citrulline + 2 NO | cytosol | 1.14.13.165, 1.14.13.39 | nos:Nos7107_3818 | -
rxn35371_c: ARGDC | L-Arginine + H+ <=> Agmatine + CO2 | cytosol | 4.1.1.19 | spop:SporoP37_09855 or pgq:FK545_00830 | -
rxn33452_c: Agmatinase | H2O + Agmatine => Urea + Putrescine | cytosol | 3.5.3.11 | play:DNR44_007460 | -
rxn31988_c: ARGINASE-RXN | H2O + L-Arginine <=> Ornithine + Urea | cytosol | 3.5.3.1 | pgq:FK545_08225 | -
rxn28051_c: Carbamoyl-phosphate:L-ornithine carbamoyltransferase | Ornithine + Carbamoylphosphate => Phosphate + H+ + Citrulline | cytosol | 2.1.3.3 | play:DNR44_003380 | -
rxn00471_c: L-Ornithine Ammonia-Lyase (Cyclizing; L-Proline-Forming) | Ornithine => L-Proline + NH3 | cytosol | 4.3.1.12 | bko:CKF48_11570 | -
rxn00933_c: Proline Racemase | L-Proline => D-Proline | cytosol | 5.1.1.4 | hdi:HDIA_0807 | -
rxn15368_c: 5-Aminopentanoate:lipoate oxidoreductase (cyclizing) | 5-Aminopentanoate + (R)-Lipoic acid <=> Dihydrolipoate + D-Proline | cytosol | 1.21.4.1 | pgq:FK545_19640 | -
rxn38909_c: 1-pyrroline-5-carboxylate reductase | NADP + L-Proline <=> NADPH + 2 H+ + 1-Pyrroline-5-carboxylate | cytosol | 1.5.1.2 | aka:TKWG_11425 or pfae:AJGP001_08100 or fpla:A4U99_07255 | -
rxn38910_c: 1-pyrroline-5-carboxylate reductase | NAD + L-Proline <=> NADH + 2 H+ + 1-Pyrroline-5-carboxylate | cytosol | 1.5.1.2 | aka:TKWG_11425 or pfae:AJGP001_08100 or fpla:A4U99_07255 | -
rxn35318_c: Urea:carbon-dioxide ligase (ADP-forming) | ATP + Urea + H2CO3 <=> ADP + Phosphate + H+ + Allophanate | cytosol | 6.3.4.6 | hadh:FRZ61_06650 | -
rxn00002_c: Urea-1-carboxylate amidohydrolase | Allophanate + H2O + 3 H+ => 2 CO2 + 2 NH3 | cytosol | 3.5.1.54 | ndp:E2C04_14660 or psb:Psyr_2720 | -
rxn00855_c: Acetyl-Coa:Putrescine N-Acetyltransferase | Acetyl-CoA + Putrescine => N-Acetylputrescine + CoA + H+ | cytosol | 2.3.1.57 | pit:PIN17_A1535 or jeo:JMA_06920 or bgy:BGLY_2502 or cad:Curi_c28520 or rrd:RradSPS_2327 or bon:A361_17495 or aalg:AREALGSMS7_04679 or frf:LO80_03075 or cdq:BOQ54_14560 or vim:GWK91_10355 or caby:Cabys_3246 or bmyc:DJ92_5606 | -
rxn14077_c: putrescine:pyruvate aminotransferase | Pyruvate + Putrescine <=> L-Alanine + 4-Aminobutanal | cytosol | 2.6.1.-, 2.6.1.113, 2.6.1.29 | pgq:FK545_11720 | -
rxn38142_c: 4-Guanidinobutanamide amidohydrolase | 4-Guanidinobutanamide + H2O => 4-Guanidinobutanoate + NH3 | cytosol | 3.5.1.4 | ppla:BBI15_00440 or pjd:Pjdr2_0528 or pgq:FK545_11985 or fbt:D770_25305 or vei:Veis_0353 or paea:R70723_07540 or pgq:FK545_04840 or lagg:B0E33_10030 or pgq:FK545_02520 | -
rxn03426_c: D-Aspartate:2-oxoglutarate aminotransferase | 4-Hydroxy-2-oxoglutarate + D-Aspartate <=> Oxaloacetate + 4-Hydroxy-L-glutamate | cytosol | 2.6.1.21 | prt:AUC31_03770 | -
rxn03424_c: L-erythro-4-Hydroxyglutamate:NAD+ oxidoreductase | 4-Hydroxy-L-glutamate + NADH + 2 H+ <=> L-4-Hydroxyglutamatesemialdehyde + H2O + NAD | cytosol | 1.5.1.12, 1.5.99.8 | pbs:Plabr_2626 or plx:CW734_07405 or arp:NIES39_C02380 | -
rxn02090_c: Creatinine iminohydrolase | Creatinine + H2O + H+ <=> N-Methylhydantoin + NH3 | cytosol | 3.5.4.1, 3.5.4.21 | pfib:PI93_014960 or bgq:X265_24060 or meye:TL18_00830 or zdf:AN401_15245 or sfa:Sfla_2548 | -
rxn02281_c: N-Methylimidazolidine-2,4-dione amidohydrolase (ATP-hydrolysing) | N-Methylhydantoin + 2 H2O + ATP => N-Carbamoylsarcosine + ADP + Phosphate + 2 H+ | cytosol | 3.5.2.14 | pgq:FK545_20675 or pgq:FK545_20680 or pgq:FK545_05725 or bfd:NCTC4823_00572 or dwd:DSCW_20660 | -
rxn33696_c: N4-Acetylaminobutanal:NAD+ oxidoreductase | N4-Acetylaminobutanal + H2O + NAD <=> 4-Acetamidobutanoate + NADH + 2 H+ | cytosol | 1.2.1.3 | pgq:FK545_01130 or sld:T261_0279 | -
rxn30397_c: HPROa | trans-4-Hydroxy-L-proline + NAD <=> 3-Hydroxy-L-1-pyrroline-5-carboxylate + NADH + 2 H+ | cytosol | 1.5.1.2 | aka:TKWG_11425 or pfae:AJGP001_08100 or fpla:A4U99_07255 | -
rxn30398_c: L-hydroxyproline dehydrogenase (NADP) | NADP + trans-4-Hydroxy-L-proline <=> NADPH + 2 H+ + 3-Hydroxy-L-1-pyrroline-5-carboxylate | cytosol | 1.5.1.2 | aka:TKWG_11425 or pfae:AJGP001_08100 or fpla:A4U99_07255 | -
rxn01374_c: Creatinine amidohydrolase | Creatinine + H2O <=> Creatine | cytosol | 3.5.2.10 | pgq:FK545_17025 or crs:FQB35_12790 | -
rxn19327_c: ATP:creatine N-phosphotransferase | Creatine + ATP <=> Phosphocreatine + ADP + H+ | cytosol | 2.7.3.2 | opr:Ocepr_1794 | -
rxn14058_c: L-Arginine,NADPH:oxygen oxidoreductase (nitric-oxide-forming) | 3 NADPH + 4 O2 + 2 L-Arginine + H+ => 4 H2O + 3 NADP + 2 Citrulline + 2 NO | cytosol | 1.14.13.39 | nos:Nos7107_3818 | -
rxn00400_c: L-Arginine,Nadph:Oxygen Oxidoreductase (N-(Omega)-Hydroxyarginine-Forming) | NADPH + O2 + L-Arginine + H+ => H2O + NADP + N-(omega)-Hydroxyarginine | cytosol | 1.14.13.39 | nos:Nos7107_3818 | -

Genes: pit:PIN17_A1535, jeo:JMA_06920, bgy:BGLY_2502, cad:Curi_c28520, rrd:RradSPS_2327, bon:A361_17495, aalg:AREALGSMS7_04679, frf:LO80_03075, cdq:BOQ54_14560, vim:GWK91_10355, caby:Cabys_3246, bmyc:DJ92_5606, ndp:E2C04_14660, psb:Psyr_2720, btt:HD73_0482, kqv:B8P98_18170, kko:Kkor_2458, nst:Nstercoris_00186, jag:GJA_4375, acp:A2cp1_1084, mek:MSKOL_0306, ttk:TST_0978, ade:Adeh_1022, pbs:Plabr_2626, plx:CW734_07405, arp:NIES39_C02380, pht:BLM14_25645, pgq:FK545_06055, hdi:HDIA_0807, spop:SporoP37_09855, pgq:FK545_00830, ppla:BBI15_00440, pjd:Pjdr2_0528, pgq:FK545_11985, fbt:D770_25305, vei:Veis_0353, paea:R70723_07540, pgq:FK545_04840, lagg:B0E33_10030, pgq:FK545_02520, prt:AUC31_03770, pgq:FK545_20675, pgq:FK545_20680, pgq:FK545_05725, bfd:NCTC4823_00572, dwd:DSCW_20660, pfib:PI93_014960, bgq:X265_24060, meye:TL18_00830, zdf:AN401_15245, sfa:Sfla_2548, pgq:FK545_01130, sld:T261_0279, pgq:FK545_08225, opr:Ocepr_1794, pgq:FK545_19640, pgq:FK545_14135, aka:TKWG_11425, pfae:AJGP001_08100, fpla:A4U99_07255, pgq:FK545_17025, crs:FQB35_12790, play:DNR44_007460, play:DNR44_003380, hadh:FRZ61_06650, pgq:FK545_11720, bko:CKF48_11570, pku:AUO94_06905, phc:BBI08_11935, bon:A361_14210, nos:Nos7107_3818